Fatty acid metabolism in Acinetobacter baumannii strain 470.2026
Subsystem of iCN718 strain model 470.2026, a genome-scale metabolic model of Acinetobacter baumannii strain 470.2026. It holds 9 reactions and 12 genes.

reaction | equation | compartment | EC | gene rule | PMID
TAM2 | Dodecanoyl-ACP + FADH2 + O2 <=> Acyl carrier protein + Beta hydroxy dodecanoic acid + FAD | cytosol | - | ABAYE2014 | -
TAM1 | Dodecanoyl-ACP + O2 + Rubredoxin reduced <=> Acyl carrier protein + Beta hydroxy dodecanoic acid + Rubredoxin oxidized | cytosol | - | ABAYE2014 | -
TAM3 | O2 + Rubredoxin reduced + Tetradecanoyl-ACP <=> Acyl carrier protein + Beta hydroxy tetradecanoic acid + Rubredoxin oxidized | cytosol | - | ABAYE2014 | -
TAM4 | FADH2 + O2 + Tetradecanoyl-ACP <=> Acyl carrier protein + Beta hydroxy tetradecanoic acid + FAD | cytosol | - | ABAYE2014 | -
Rubredoxin oxidoreductase | NADH + 2 Rubredoxin oxidized <=> H+ + NAD+ + 2 Rubredoxin reduced | cytosol | - | ABAYE2799 or ABAYE2843 | -
TAM5 | Alkane + O2 + Rubredoxin reduced <=> Primary alcohol + Rubredoxin oxidized | cytosol | - | ABAYE2014 | -
ALCDHYD | NAD+ + Primary alcohol <=> Aldehyde + NADH | cytosol | - | ABAYE0763 or ABAYE1463 or ABAYE1522 or p2ABAYE0004 or p3ABAYE0020 or p3ABAYE0024 | -
ALDDHYD | Aldehyde + NAD+ <=> 0.041 Beta hydroxy dodecanoic acid + 0.015 Decanoic acid + 0.048 Dodecanoic acid + 0.017 Heptadecanoic acid + 0.016 Heptadecenoic acid + 0.281 Hexadecanoic acid + 0.192 Hexadecenoic acid + NADH + 0.008 Octadecanoic acid + 0.375 Octadecenoic acid + 0.003 Pentadecanoic acid + 0.003 Tetradecanoic acid | cytosol | - | ABAYE1028 or ABAYE1460 or ABAYE2837 | -
FDR | NADPH + Rubredoxin oxidized <=> H+ + NADP+ + Rubredoxin reduced | cytosol | - | ABAYE2843 | -

Genes: ABAYE2799, ABAYE2843, ABAYE2014, ABAYE0763, ABAYE1463, ABAYE1522, p2ABAYE0004, p3ABAYE0020, p3ABAYE0024, ABAYE1028, ABAYE1460, ABAYE2837